One subsystem of KBase model GCF_000025085.1, a genome-scale metabolic model of Staphylococcus lugdunensis HKU09-01: 8 reactions and 6 genes.
The model file names no subsystems; reactions are grouped by the subsystem or pathway that their identifiers have in BiGG, VMH, KEGG or MetaCyc, so a group may be only a fragment of its pathway.

1. acetyl-CoA:3-methyl-2-oxobutanoate C-acetyltransferase (thioester-hydrolysing, carboxymethyl-forming), EC 2.3.3.13, 4.1.3.12
   H2O + Acetyl-CoA + 3-Methyl-2-oxobutanoate → CoA + H+ + 2-Isopropylmalate  (cytosol)
   Genes: SLGD_RS04690
   KEGG R01213

2. 2-Isopropylmalate hydro-lyase, EC 4.2.1.33
   2-Isopropylmalate ⇌ H2O + 2-Isopropylmaleate  (cytosol)
   Genes: SLGD_RS04675 or SLGD_RS04680 or (SLGD_RS04680 and SLGD_RS04675)
   KEGG R03968

3. 3-Isopropylmalate hydro-lyase, EC 4.2.1.33
   3-Isopropylmalate ⇌ H2O + 2-Isopropylmaleate  (cytosol)
   Genes: SLGD_RS04675 or SLGD_RS04680 or (SLGD_RS04680 and SLGD_RS04675)
   KEGG R04001

4. (S)-2-Aceto-2-hydroxybutanoate:NADP+ oxidoreductase (isomerizing), EC 1.1.1.86, 5.4.99.3
   2-Aceto-2-hydroxybutanoate ⇌ (R)-3-Hydroxy-3-methyl-2-oxopentanoate  (cytosol)
   Genes: SLGD_RS04695
   KEGG R05069

5. (R)-2,3-Dihydroxy-3-methylpentanoate:NADP+ oxidoreductase (isomerizing), EC 1.1.1.86
   NADP + 2,3-Dihydroxy-3-methylvalerate ⇌ NADPH + H+ + (R)-3-Hydroxy-3-methyl-2-oxopentanoate  (cytosol)
   Genes: SLGD_RS04695
   KEGG R05068

6. 3-Isopropylmalate:NAD+ oxidoreductase, EC 1.1.1.85
   NAD + 3-Isopropylmalate ⇌ NADH + H+ + 2-isopropyl-3-oxosuccinate  (cytosol)
   Genes: SLGD_RS04685
   KEGG R04426

7. (R)-2,3-Dihydroxy-3-methylpentanoate hydro-lyase, EC 4.2.1.9
   2,3-Dihydroxy-3-methylvalerate → H2O + 3MOP  (cytosol)
   Genes: SLGD_RS04710
   KEGG R05070

8. (R)-2,3-Dihydroxy-3-methylbutanoate:NADP+ oxidoreductase (isomerizing), EC 1.1.1.86
   NADP + 2,3-Dihydroxy-isovalerate ⇌ NADPH + H+ + 2-Oxo-3-hydroxyisovalerate  (cytosol)
   Genes: SLGD_RS04695
   KEGG R04440

Genes: SLGD_RS04690, SLGD_RS04695, SLGD_RS04675, SLGD_RS04680, SLGD_RS04685, SLGD_RS04710

Subsystem: Valine, leucine and isoleucine biosynthesis